AGORA2 Enterococcus faecalis CH136: Butanoate metabolism
Organism: Enterococcus faecalis CH136
3 reactions and 2 genes.

1. acetolactate decarboxylase, EC 4.1.1.5
   (S)-2-Acetolactate + proton -> (R)-Acetoin + Carbon dioxide  (cytosol)
   Genes: UME_RS10305
   MetaNetX MNXR79588

2. acetoin dehydrogenase complex, EC 2.3.1.190
   (R)-Acetoin + Coenzyme A + Nicotinamide adenine dinucleotide <-> Acetaldehyde + Acetyl-CoA + proton + Nicotinamide adenine dinucleotide - reduced  (cytosol)
   MetaNetX MNXR9077

3. Butyrate kinase, reversible, EC 2.7.2.7
   ATP + Butyrate <-> ADP + Butanoyl phosphate  (cytosol)
   Genes: UME_RS12110
   MetaNetX MNXR6040